BiGGr 562_30433: Lipopolysaccharide Biosynthesis / Recycling
Organism: Escherichia coli (genome 562.30433)
22 reactions and 23 genes.
The model file names no subsystems; reactions are grouped by the subsystem or pathway that their identifiers have in BiGG, VMH, KEGG or MetaCyc, so a group may be only a fragment of its pathway.

reaction | equation | compartment | EC | gene rule | PMID
Tetraacyldisaccharide 4'kinase | ATP(4-) + 2,3,2',3'-tetrakis(3-hydroxytetradecanoyl)-alpha-D-glucosaminyl-1,6-beta-D-glucosamine 1-phosphate(2-) → ADP(3-) + hydron + lipid IVA(4-) | cytosol | 2.7.1.130 | MEKAAHDD_00966 | -
D-glycero-D-manno-hepose 1-phosphate adenyltransferase | ATP(4-) + D-glycero-beta-D-manno-heptose 1-phosphate(2-) + hydron → ADP-D-glycero-beta-D-manno-heptose(2-) + diphosphate(3-) | cytosol | 2.7.7.70 | MEKAAHDD_03728 | -
ADP-D-glycero-D-manno-heptose epimerase | ADP-D-glycero-beta-D-manno-heptose(2-) → ADP-L-glycero-beta-D-manno-heptose(2-) | cytosol | 5.1.3.20 | MEKAAHDD_04311 | -
heptosyltransferase I (LPS core synthesis) | ADP-L-glycero-beta-D-manno-heptose(2-) + (Kdo)2-lipid A(6-) (E. coli) → ADP(3-) + hydron + heptosyl-(KDO)2-lipid A(6-) | cytosol | 2.4 | MEKAAHDD_04313 | -
3-deoxy-D-manno-octulosonic acid transferase | CMP-3-deoxy-beta-D-manno-octulosonate(2-) + lipid IVA(4-) → cytidine 5'-monophosphate(2-) + hydron + (KDO)-lipid IVA(5-) | cytosol | 2.4.99.12 | MEKAAHDD_04322 | -
3-deoxy-D-manno-octulosonic acid transferase | CMP-3-deoxy-beta-D-manno-octulosonate(2-) + (KDO)-lipid IVA(5-) → cytidine 5'-monophosphate(2-) + hydron + (KDO)2-lipid IVA(6-) | cytosol | 2.4.99.13 | MEKAAHDD_04322 | -
sedoheptulose 7-phosphate isomerase | sedoheptulose 7-phosphate(2-) → D-glycero-D-manno-heptose 7-phosphate(2-) | cytosol | 5.3.1.28 | MEKAAHDD_00244 | -
D-glycero-D-manno-heptose 7-phosphate kinase | ATP(4-) + D-glycero-D-manno-heptose 7-phosphate(2-) → ADP(3-) + D-glycero-beta-D-manno-heptose 1,7-bisphosphate(4-) + hydron | cytosol | - | MEKAAHDD_03728 | -
D-glycero-D-manno-heptose 1,7-bisphosphate phosphatase | D-glycero-beta-D-manno-heptose 1,7-bisphosphate(4-) + H2O → D-glycero-beta-D-manno-heptose 1-phosphate(2-) + phosphate | cytosol | - | MEKAAHDD_00197 | -
3-deoxy -D-manno-octulosonic -acid 8-phosphate synthase | aldehydo-D-arabinose 5-phosphate(2-) + H2O + phosphonatoenolpyruvate → 3-deoxy-alpha-D-manno-2-octulosonate-8-phosphate(3-) + phosphate | cytosol | 2.5.1.55 | MEKAAHDD_01432 | -
3-deoxy-manno-octulosonate-8-phosphatase | H2O + 3-deoxy-alpha-D-manno-2-octulosonate-8-phosphate(3-) → 3-deoxy-alpha-D-manno-oct-2-ulosonate + phosphate | cytosol | 3.1.3.45 | MEKAAHDD_03877 | -
3-deoxy-manno-octulosonate cytidylyltransferase | CTP(4-) + 3-deoxy-alpha-D-manno-oct-2-ulosonate → CMP-3-deoxy-beta-D-manno-octulosonate(2-) + diphosphate(3-) | cytosol | 2.7.7.38 | MEKAAHDD_00969 | -
UDP-3-O-acetylglucosamine deacetylase | H2O + UDP-3-O-[(3R)-3-hydroxytetradecanoyl]-N-acetylglucosamine(2-) → acetate + UDP-3-O-[(3R)-3-hydroxytetradecanoyl]-alpha-D-glucosamine(1-) | cytosol | 3.5.1.108 | MEKAAHDD_00093 | -
lipid A transport via ABC system (periplasm) | ATP(4-) [cytosol] + H2O [cytosol] + (Kdo)2-lipid A(6-) (E. coli) [cytosol] → ADP(3-) [cytosol] + hydron [cytosol] + (Kdo)2-lipid A(6-) (E. coli) [periplasm] + phosphate [cytosol] | several | - | MEKAAHDD_00965 | -
lipid A transport via ABC system (periplasm to extracellular) | ATP(4-) [cytosol] + H2O [cytosol] + (Kdo)2-lipid A(6-) (E. coli) [periplasm] → ADP(3-) [cytosol] + hydron [cytosol] + (Kdo)2-lipid A(6-) (E. coli) [extracellular space] + phosphate [cytosol] | several | - | MEKAAHDD_05046 and MEKAAHDD_05045 and MEKAAHDD_03878 and MEKAAHDD_03880 and MEKAAHDD_03879 and MEKAAHDD_00054 and MEKAAHDD_00668 | -
enterobacterial common antigen transferase (flippase, cytoplasm to periplasm) | alpha-D-FucNAc4-(1->4)-beta-D-ManNAcA-(1->4)-D-GlcNAc-undecaprenyl diphosphate(3-) [cytosol] → alpha-D-FucNAc4-(1->4)-beta-D-ManNAcA-(1->4)-D-GlcNAc-undecaprenyl diphosphate(3-) [periplasm] | several | - | MEKAAHDD_04490 | -
UDP-glucuronate C-4'' decarboxylase | NAD(1-) + UDP-alpha-D-glucuronate(3-) → CO2 + NADH(2-) + UDP-beta-L-threo-pentopyranos-4-ulose(2-) | cytosol | 1.1.1.305 | MEKAAHDD_02800 | -
UDP-4''-ketopentose:UDP-4-amino-4-deoxy-L-arabinose aminotransferase | L-glutamate(1-) + UDP-beta-L-threo-pentopyranos-4-ulose(2-) ⇌ 2-oxoglutarate(2-) + UDP-4-amino-4-deoxy-beta-L-arabinopyranose(1-) | cytosol | 2.6.1.87 | MEKAAHDD_02556 | -
UDP-L-Ara4N formyltransferase | (6R)-10-formyltetrahydrofolate(2-) + UDP-4-amino-4-deoxy-beta-L-arabinopyranose(1-) → hydron + (6S)-5,6,7,8-tetrahydrofolate(2-) + UDP-4-deoxy-4-formamido-beta-L-arabinopyranose(2-) | cytosol | 2.1.2.13 | MEKAAHDD_02800 | -
undecaprenyl phosphate transport (cytoplasm to periplasm) | ditrans,polycis-undecaprenyl phosphate(2-) [periplasm] → ditrans,polycis-undecaprenyl phosphate(2-) [cytosol] | several | - | - | -
KDO(2)-lipid IV A transport via ABC system (periplasm to extracellular) | ATP(4-) [cytosol] + H2O [cytosol] + (KDO)2-lipid IVA(6-) [periplasm] → ADP(3-) [cytosol] + hydron [cytosol] + (KDO)2-lipid IVA(6-) [extracellular space] + phosphate [cytosol] | several | - | MEKAAHDD_05046 and MEKAAHDD_05045 and MEKAAHDD_03878 and MEKAAHDD_03880 and MEKAAHDD_03879 and MEKAAHDD_00054 and MEKAAHDD_00668 | -
3-hydroxybenzoyl-CoA thioesterase | 3-hydroxybenzoyl-CoA(4-) + H2O → 3-hydroxybenzoic acid + coenzyme A(4-) | cytosol | - | MEKAAHDD_00623 | -